AGORA2 Bacillus cereus 03BB102, a genome-scale metabolic model of Bacillus cereus 03BB102: subsystems with one or two reactions

Polycyclic aromatic hydrocarbon degradation
- 1-Hydroxy-2-naphthoate + 2 H+ + NADH + O2 → 1,2-Naphthalenediol + CO2 + H2O + NAD+ in the cytosol. Salicylate hydroxylase (EC 1.14.13.1), encoded by AS54_RS12210.
- H+ + NADH + O2 + Salicylic acid, o-Hydroxybenzoic acid → Catechol + CO2 + H2O + NAD+ in the cytosol. salicylate,NADH:oxygen oxidoreductase (1-hydroxylating, decarboxylating) (EC 1.14.13.1), encoded by AS54_RS12210.

D-Arginine and D-ornithine metabolism
- 2-Oxocarboxylate + D-arginine ⇌ 5-Guanidino-2-oxopentanoate + D-Amino acid + H+ in the cytosol. D-Arginine:2-oxoglutarate aminotransferase, encoded by WP_000312969.1 or WP_000648372.1.
- 2-Oxocarboxylate + D-ornithinium(1+) ⇌ 5-amino-2-oxopentanoic acid + D-Amino acid + H+ in the cytosol. D-Ornithine:2-oxoglutarate aminotransferase, encoded by WP_000648372.1 or WP_000312969.1.

Toluene degradation
- (Hydroxymethylphenyl)succinyl-CoA + NAD+ ⇌ Benzoylsuccinyl-CoA + H+ + NADH in the cytosol. (3S)-3-Hydroxyacyl-CoA:NAD+ oxidoreductase, encoded by AS54_RS26370 or WP_000486385.1.
- 4-Methylmuconolactone ⇌ 3-Methylmuconolactone in the cytosol. 4-Carboxymethyl-4-methylbut-2-en-1,4-olide methylmutase, encoded by WP_000839367.1.

Carbon fixation pathways in prokaryotes
- 3-hydroxypropanoyl-CoA(4-) ⇌ H2O + acryloyl-CoA(4-) in the cytosol. 3-Hydroxypropionyl-CoA hydro-lyase, encoded by WP_000787376.1 or WP_002002561.1 or WP_000914178.1 or WP_000911296.1 or WP_000445565.1 or WP_000025006.1 or AS54_RS23795 or WP_000454174.1.
- 3-hydroxypropanoyl-CoA(4-) + ADP + phosphate ⇌ 3-hydroxypropionate + ATP + CoA in the cytosol. 3-Hydroxypropionyl-CoA Synthatase, encoded by WP_000134899.1 or AS54_RS13045.

Glycine, serine and threonine metabolism
- 2-Aminobut-2-enoate + H2O ⇌ 2-Oxobutanoate + Ammonium in the cytosol. 2-Aminobut-2-enoate aminohydrolase (spontaneous), encoded by WP_001046593.1.

Tropane, piperidine and pyridine alkaloid biosynthesis
- Acetyl-CoA + Pseudotropine ⇌ Acetylpseudotropine + CoA in the cytosol. acetyl-CoA:pseudotropine O-acetyltransferase, encoded by AS54_RS22045 or WP_000763076.1.
- Acyl coenzyme A + Pseudotropine ⇌ CoA + H+ + O-Acylpseudotropine in the cytosol. acyl-CoA:pseudotropine O-acyltransferase, encoded by WP_000763076.1 or AS54_RS22045.

Phosphonate and phosphinate metabolism
- (2-Aminoethyl)phosphonate + Pyruvate → L-alanine + Phosphonoacetaldehyde in the cytosol. 2 aminoethylphosphonate pyruvate transaminase (EC 2.6.1.37), encoded by AS54_RS07880.

Indole alkaloid biosynthesis
- 17-O-Acetylnorajmaline + NADP+ ⇌ 1,2-Dihydrovomilenine + 2 H+ + NADPH in the cytosol. 17-O-acetylnorajmaline:NADP+ oxidoreductase, encoded by WP_000282579.1 or WP_000283347.1.

Atrazine degradation
- Biuret + H2O ⇌ Allophanate + Ammonium in the cytosol. biuret amidohydrolase, encoded by WP_000279468.1 or AS54_RS21065 or WP_000957058.1 or AS54_RS20520.
- Biuret + H2O + H+ ⇌ CO2 + Ammonium + Urea in the cytosol. Biuret amidohydrolase, encoded by AS54_RS20520 or WP_000279468.1 or WP_000957058.1 or AS54_RS21065.

C5-branched dibasic acid metabolism
- (3S)-Citryl-CoA ⇌ Acetyl-CoA + H+ + Oxaloacetate in the cytosol. (3S)-citryl-CoA oxaloacetate-lyase (acetyl-CoA-forming), encoded by AS54_RS01560.

Oxidative phosphorylation
- 4 H+ [cytosol] + 0.5 O2 [cytosol] + Ubiquinol-8 [cytosol] → H2O [cytosol] + 4 H+ [extracellular space] + Ubiquinone-8 [cytosol]. Cytochrome Cbb3 oxidase (Ubiquinol) (EC 1.10.3.10), encoded by 572264.4.3938_8.peg or 572264.4.3939_7.peg or 572264.4.3940_6.peg or 572264.4.3941_5.peg.
- H2O + Diphosphate → H+ + 2 phosphate in the cytosol. Inorganic Diphosphatase (EC 3.6.1.1), encoded by (AS54_RS15340 or WP_000416848.1) or WP_000067038.1.

Nicotine degradation
- 2,3-Dimethylmalate ⇌ Propionate + Pyruvate in the cytosol. 2,3-Dimethylmalate pyruvate-lyase, encoded by WP_000963876.1.

tRNA Charging
- L-Glutamyl-tRNA(Glu) + H+ + NADPH → L-Glutamate 1-semialdehyde + NADP+ + tRNA (Glu) in the cytosol. glutamyl-tRNA reductase (EC 1.2.1.70), encoded by WP_000547862.1 or AS54_RS23555.
- ATP + L-glutamate + tRNA (Glu) → AMP + L-Glutamyl-tRNA(Glu) + Diphosphate in the cytosol. Glutamyl-tRNA synthetase (EC 6.1.1.17), encoded by AS54_RS01715.

Glycosphingolipid metabolism
- gibberellin A1(1-) + H2O → GA2 + D-Galactose in the cytosol. Beta-Galactosidase (EC 3.2.1.23), encoded by AS54_RS02890.

Arachidonic acid metabolism
- 5(S)-HPETE(1-) + 2 Reduced glutathione → 5(S)-HETE + Oxidized glutathione + H2O in the cytosol. Glutathione Peroxidase (EC 1.11.1.9), encoded by WP_000219437.1.

Biosynthesis of siderophore group nonribosomal peptides
- H2O + Isochorismate → 2,3-Dihydro-2,3-dihydroxybenzoate + Pyruvate in the cytosol. isochorismatase (EC 3.3.2.1), encoded by AS54_RS09215 or WP_000798718.1 or WP_000709762.1 or WP_001007278.1 or WP_000816784.1 or WP_000844895.1 or WP_041926388.1 or AS54_RS15960 or AS54_RS03025 or WP_000806344.1 or WP_001064618.1 or AS54_RS17515.
- Isochorismate → Pyruvate + Salicylic acid, o-Hydroxybenzoic acid in the cytosol. Isochorismate pyruvate-lyase (salicylate-forming) (EC 4.1.99.-), encoded by WP_000802122.1 or AS54_RS22250.

Taurine and hypotaurine metabolism
- L-cysteate(1-) + H+ → CO2 + Taurine in the cytosol. 3-Sulfoalanine Carboxy-Lyase (EC 4.1.1.15, 4.1.1.29), encoded by WP_000084880.1 or AS54_RS21000 or WP_001075278.1.
- L-arginine + Taurine ⇌ Ornithine + Taurocyamine in the cytosol. L-arginine:taurine amidinotransferase, encoded by AS54_RS04610 or WP_000667661.1 or AS54_RS18100.

Histone phosphorylation
- Protein serine ⇌ [Protein]-D-serine in the cytosol. [Protein]-L-serine epimerase, encoded by WP_000774002.1 or AS54_RS05570 or AS54_RS23645.
- ATP + Protein histidine → ADP + H+ + Protein N-pros-phosphohistidine in the cytosol. ATP:protein-L-histidine N(pi)-phosphotransferase, encoded by WP_000034579.1 or AS54_RS24395.

Limonene and pinene degradation
- cis-2-Methyl-5-isopropylhexa-2,5-dienal + H2O + NAD+ ⇌ cis-2-Methyl-5-isopropylhexa-2,5-dienoic acid + 2 H+ + NADH in the cytosol. cis-2-Methyl-5-isopropylhexa-2,5-dienal dehydrogenase, encoded by WP_000414849.1 or AS54_RS20170 or WP_001290629.1 or AS54_RS13400.
- H2O + NAD+ + trans-2-Methyl-5-isopropylhexa-2,5-dienal ⇌ 2 H+ + NADH + trans-2-Methyl-5-isopropylhexa-2,5-dienoic acid in the cytosol. trans-2-Methyl-5-isopropylhexa-2,5-dienal dehydrogenase, encoded by WP_000414849.1 or WP_001290629.1 or AS54_RS13400 or AS54_RS20170.

Primary amine metabolism
- H2O + N-Methyl-2-oxoglutaramate ⇌ 2-Oxoglutarate + methylammonium in the cytosol. N-Methyl-2-oxoglutaramate methylamidohydrolase, encoded by WP_000877260.1 or WP_000759463.1 or WP_000425828.1.

Cyanoamino acid metabolism
- (Z)-Phenylacetaldehyde oxime ⇌ Benzyl cyanide + H2O in the cytosol. (Z)-phenylacetaldehyde-oxime hydro-lyase, encoded by AS54_RS02580 or WP_001995140.1 or AS54_RS11740 or WP_000390600.1.

Aminophosphonate metabolism
- H2O + Phosphonoacetaldehyde → Acetaldehyde + phosphate in the cytosol. phosphonoacetaldehyde hydrolase (EC 3.11.1.1), encoded by WP_000687374.1 or AS54_RS07875.

Lipoate metabolism
- ATP + Lipoate ⇌ lipoyl-AMP(1-) + Diphosphate in the cytosol. RE1944 (EC 2.3.1.65), encoded by AS54_RS06740.

Carbon fixation in photosynthetic organisms
- H2O + Sedoheptulose 1,7-bisphosphate → phosphate + Sedoheptulose 7-phosphate in the cytosol. Sedoheptulose 1,7-bisphosphate 1-phosphohydrolase, encoded by WP_000861812.1.